One subsystem of Path2Models BMID000000142492, a genome-scale metabolic model of Mycobacterium smegmatis (strain ATCC 700084 / mc(2)155): 48 reactions and 49 genes.
The model assigns no subsystems; reactions are grouped by the KEGG pathway of their KEGG reaction, so a group may be only a fragment of its pathway. Arrows are two-way because the pipeline did not curate directions.

1. ATP:UMP phosphotransferase, EC 2.7.4.14, 2.7.4.22, 2.7.4.25, 2.7.4.4
   UDP + ADP <=> ATP + UMP(2-)  (intracellular)
   Genes: MSMEI_2480 or MSMEI_3649

2. UMP:diphosphate phospho-alpha-D-ribosyltransferase, EC 2.4.2.9
   uracil + 5-phosphoribosyl diphosphate <=> diphosphate(3-) + UMP(2-)  (intracellular)
   Genes: MSMEI_1654 or MSMEI_2968 or MSMEI_3392

3. Orotidine-5'-phosphate:diphosphate phospho-alpha-D-ribosyl-transferase, EC 2.4.2.10
   orotate + 5-phosphoribosyl diphosphate <=> diphosphate(3-) + orotidine 5'-phosphate(3-)  (intracellular)
   Genes: MSMEI_6346

4. orotidine-5'-phosphate carboxy-lyase (UMP-forming), EC 4.1.1.23
   H(+) + orotidine 5'-phosphate(3-) <=> CO(2) + UMP(2-)  (intracellular)
   Genes: MSMEI_2974

5. Uridine 5'-monophosphate phosphohydrolase, EC 3.1.3.1, 3.1.3.2, 3.1.3.25, 3.1.3.31, 3.1.3.5, 3.1.4.16
   H2O + UMP(2-) <=> uridine + phosphate  (intracellular)
   Genes: MSMEI_6639

6. Cytidine aminohydrolase, EC 3.5.4.5
   H(+) + H2O + cytidine <=> NH4(+) + uridine  (intracellular)
   Genes: MSMEI_1633

7. CTP aminohydrolase, EC 3.5.4.13
   H(+) + H2O + CTP(3-) <=> UTP (3-) + NH4(+)  (intracellular)
   Genes: MSMEI_0661

8. UTP:ammonia ligase (ADP-forming), EC 6.3.4.2
   2 H(+) + CTP(3-) + ADP + phosphate <=> UTP (3-) + NH4(+) + ATP  (intracellular)
   Genes: MSMEI_3656

9. dCTP aminohydrolase, EC 3.5.4.13, 3.5.4.14
   H(+) + H2O + dCTP(3-) <=> NH4(+) + dUTP(3-)  (intracellular)
   Genes: MSMEI_0661

10. dUTP nucleotidohydrolase, EC 3.6.1.19, 3.6.1.23
   H2O + dUTP(3-) <=> H(+) + diphosphate(3-) + dUMP  (intracellular)
   Genes: MSMEI_2696 or MSMEI_4773 or MSMEI_5273

11. 5,10-methylenetetrahydrofolate,NADPH:dUMP C-methyltransferase, EC 2.1.1.148
   H(+) + (6R)-5,10-methylenetetrahydrofolate + dUMP + NADPH <=> dTMP + NADP(+) + (6S)-5,6,7,8-tetrahydrofolate  (intracellular)
   Genes: MSMEI_2618

12. 5,10-Methylenetetrahydrofolate:dUMP C-methyltransferase, EC 2.1.1.45
   (6R)-5,10-methylenetetrahydrofolate + dUMP <=> dTMP + dihydrofolate(2-)  (intracellular)
   Genes: MSMEI_2606

13. ATP:dTMP phosphotransferase, EC 2.7.4.12, 2.7.4.9
   dTDP + ADP <=> dTMP + ATP  (intracellular)
   Genes: MSMEI_1834

14. Thymidylate 5'-phosphohydrolase, EC 3.1.3.35, 3.1.3.5
   H2O + dTMP <=> thymidine + phosphate  (intracellular)
   Genes: MSMEI_6639

15. thymidine:phosphate deoxy-alpha-D-ribosyltransferase, EC 2.4.2.2, 2.4.2.4
   thymidine + phosphate <=> thymine + 2-deoxy-alpha-D-ribose 1-phosphate(2-)  (intracellular)
   Genes: MSMEI_1634

16. deoxyuridine:orthophosphate 2-deoxy-D-ribosyltransferase, EC 2.4.2.1, 2.4.2.2, 2.4.2.23, 2.4.2.4
   2'-deoxyuridine + phosphate <=> uracil + 2-deoxy-alpha-D-ribose 1-phosphate(2-)  (intracellular)
   Genes: MSMEI_1661 or MSMEI_1634

17. NADPH:oxidized-thioredoxin oxidoreductase, EC 1.6.4.5, 1.8.1.9
   H(+) + thioredoxin disulfide + NADPH <=> thioredoxin + NADP(+)  (intracellular)
   Genes: MSMEI_1480 or MSMEI_6742

18. 3-hydroxypropionate:NADP+ oxidoreductase, EC 1.1.1.-, 1.1.1.298
   H(+) + 3-oxopropanoate + NADPH <=> NADP(+) + 3-hydroxypropanoate  (intracellular)
   Genes: MSMEI_3945

19. 2'-Deoxyuridine 5'-diphosphate:oxidized-thioredoxin 2'-oxidoreductase, EC 1.17.4.1
   thioredoxin + UDP <=> thioredoxin disulfide + H2O + dUDP  (intracellular)
   Genes: MSMEI_0351 or MSMEI_0990 or MSMEI_1002 or MSMEI_2241 or MSMEI_2253

20. ATP:dUDP phosphotransferase, EC 2.7.4.6
   H(+) + ATP + dUDP <=> dUTP(3-) + ADP  (intracellular)
   Genes: MSMEI_4510

21. ATP:dUMP phosphotransferase, EC 2.7.4.14, 2.7.4.22, 2.7.4.25, 2.7.4.4, 2.7.4.9, 2.7.4.-
   dUDP + ADP <=> dUMP + ATP  (intracellular)
   Genes: MSMEI_1834

22. 2'-Deoxycytidine diphosphate:oxidized-thioredoxin 2'-oxidoreductase, EC 1.17.4.1
   thioredoxin + CDP <=> thioredoxin disulfide + H2O + dCDP  (intracellular)
   Genes: MSMEI_0351 or MSMEI_0990 or MSMEI_1002 or MSMEI_2241 or MSMEI_2253

23. ATP:dCDP phosphotransferase, EC 2.7.4.6
   H(+) + ATP + dCDP <=> dCTP(3-) + ADP  (intracellular)
   Genes: MSMEI_4510

24. Deoxycytidine triphosphate:DNA deoxynucleotidyltransferase (DNA-directed), EC 2.7.7.7
   diphosphate(3-) + DNA <=> dCTP(3-) + DNA  (intracellular)
   Genes: MSMEI_0003 or MSMEI_3096 or MSMEI_3749 or MSMEI_4158 or MSMEI_4460 or MSMEI_5996 or MSMEI_6111 or MSMEI_6120

25. deoxythymidine triphosphate:DNA deoxynucleotidyltransferase (DNA-directed), EC 2.7.7.7
   diphosphate(3-) + DNA <=> dTTP(3-) + DNA  (intracellular)
   Genes: MSMEI_0003 or MSMEI_3096 or MSMEI_3749 or MSMEI_4158 or MSMEI_4460 or MSMEI_5996 or MSMEI_6111 or MSMEI_6120

26. ATP:dTDP phosphotransferase, EC 2.7.4.6
   H(+) + dTDP + ATP <=> dTTP(3-) + ADP  (intracellular)
   Genes: MSMEI_4510

27. ATP:dCMP phosphotransferase, EC 2.7.4.14, 2.7.4.25, 2.7.4.-
   dCDP + ADP <=> dCMP(2-) + ATP  (intracellular)
   Genes: MSMEI_3649

28. 2'-Deoxycytidine 5'-monophosphate phosphohydrolase, EC 3.1.3.-, 3.1.3.5
   H2O + dCMP(2-) <=> 2'-deoxycytidine + phosphate  (intracellular)
   Genes: MSMEI_6639

29. Deoxycytidine aminohydrolase, EC 3.5.4.14, 3.5.4.5
   H(+) + H2O + 2'-deoxycytidine <=> NH4(+) + 2'-deoxyuridine  (intracellular)
   Genes: MSMEI_1633

30. dCDP nucleotidohydrolase, EC 3.6.1.12, 3.6.1.15, 3.6.1.19, 3.6.1.6, 3.6.1.9
   H2O + dCDP <=> H(+) + dCMP(2-) + phosphate  (intracellular)
   Genes: MSMEI_3649

31. UTP:RNA uridylyltransferase, EC 2.7.7.48, 2.7.7.52, 2.7.7.6
   diphosphate(3-) + A 3'-phosphopolynucleotide <=> UTP (3-) + A 3'-phosphopolynucleotide  (intracellular)
   Genes: MSMEI_1328 or MSMEI_1329 or MSMEI_1488 or MSMEI_2977

32. polyribonucleotide:phosphate uridylyltransferase, EC 2.7.7.8
   UDP + A 3'-phosphopolynucleotide <=> A 3'-phosphopolynucleotide + phosphate  (intracellular)
   Genes: MSMEI_2593

33. CTP:RNA cytidylyltransferase (DNA-directed), EC 2.7.7.48, 2.7.7.6
   A 3'-phosphopolynucleotide + CTP(3-) <=> diphosphate(3-) + A 3'-phosphopolynucleotide  (intracellular)
   Genes: MSMEI_1328 or MSMEI_1329 or MSMEI_1488 or MSMEI_2977

34. polyribonucleotide:phosphate cytidylyltransferase, EC 2.7.7.8
   CDP + A 3'-phosphopolynucleotide <=> A 3'-phosphopolynucleotide + phosphate  (intracellular)
   Genes: MSMEI_2593

35. Uridine triphosphate pyrophosphohydrolase, EC 3.1.3.31, 3.1.4.1, 3.6.1.19, 3.6.1.23, 3.6.1.8, 3.6.1.9
   H(+) + diphosphate(3-) + UMP(2-) <=> UTP (3-) + H2O  (intracellular)
   Genes: MSMEI_4773 or MSMEI_5273

36. ATP:UDP phosphotransferase, EC 2.7.4.6
   H(+) + UDP + ATP <=> UTP (3-) + ADP  (intracellular)
   Genes: MSMEI_4510

37. UTP:L-glutamine amido-ligase (ADP-forming), EC 6.3.4.2
   2 H(+) + CTP(3-) + ADP + L-glutamate + phosphate <=> UTP (3-) + H2O + ATP + L-glutamine zwitterion  (intracellular)
   Genes: MSMEI_3656

38. hydrogen-carbonate:L-glutamine amido-ligase (ADP-forming, carbamate-phosphorylating), EC 6.3.5.5
   H2O + 2 ATP + L-glutamine zwitterion + bicarbonate <=> 2 H(+) + carbamoyl phosphate(2-) + 2 ADP + L-glutamate + phosphate  (intracellular)
   Genes: MSMEI_2972 or MSMEI_2973

39. carbamoyl-phosphate:L-aspartate carbamoyltransferase, EC 2.1.3.2
   H(+) + N-carbamoyl-L-aspartate(2-) + phosphate <=> carbamoyl phosphate(2-) + L-aspartate(1-)  (intracellular)
   Genes: MSMEI_2969

40. (S)-dihydroorotate:fumarate oxidoreductase, EC 1.3.98.1
   orotate + succinate(2-) <=> (S)-dihydroorotate + fumarate(2-)  (intracellular)
   Genes: MSMEI_4100

41. (S)-dihydroorotate amidohydrolase, EC 3.5.2.3
   H2O + (S)-dihydroorotate <=> H(+) + N-carbamoyl-L-aspartate(2-)  (intracellular)
   Genes: MSMEI_2970

42. (S)-dihydroorotate:quinone oxidoreductase, EC 1.3.5.2
   orotate + a quinol <=> a quinone + (S)-dihydroorotate  (intracellular)
   Genes: MSMEI_4100

43. (S)-dihydroorotate:NAD+ oxidoreductase, EC 1.3.1.14, 1.3.3.2, 1.3.99.11
   H(+) + NADH(2-) + orotate <=> (S)-dihydroorotate + NAD(+)  (intracellular)
   Genes: MSMEI_4100

44. 5,6-Dihydrouracil amidohydrolase, EC 3.5.2.2
   H2O + 5,6-dihydrouracil <=> H(+) + N-carbamoyl-beta-alaninate  (intracellular)
   Genes: MSMEI_3472 or MSMEI_3904 or MSMEI_3919

45. ATP:CDP phosphotransferase, EC 2.7.4.3, 2.7.4.6
   H(+) + CDP + ATP <=> CTP(3-) + ADP  (intracellular)
   Genes: MSMEI_4510

46. ATP:CMP phosphotransferase, EC 2.7.4.14, 2.7.4.25, 2.7.4.3
   CDP + ADP <=> ATP + CMP  (intracellular)
   Genes: MSMEI_3649

47. Cytidine-5'-monophosphate phosphohydrolase, EC 3.1.3.1, 3.1.3.2, 3.1.3.5
   H2O + CMP <=> cytidine + phosphate  (intracellular)
   Genes: MSMEI_6639

48. 5,6-Dihydrothymine amidohydrolase, EC 3.5.2.2
   H2O + 5,6-dihydrothymine <=> H(+) + 3-ureido-isobutyrate  (intracellular)
   Genes: MSMEI_3472 or MSMEI_3904 or MSMEI_3919

Subsystem: Pyrimidine metabolism